Glutamate metabolism in an organism or community that the file does not name
Subsystem of CL_bin_4_pep (JianfengLiu1/Biohydrogen_GEMs_iMeta), a genome-scale metabolic model of an organism or community that the file does not name. It holds 5 reactions and 5 genes.
The model file names no subsystems; reactions are grouped by the subsystem or pathway that their identifiers have in BiGG, VMH, KEGG or MetaCyc, so a group may be only a fragment of its pathway.

1. UDP N acetylglucosamine diphosphorylase (UDPACGLP), EC 2.7.7.23
   N-Acetyl-D-glucosamine 1-phosphate + H+ + UTP <-> Diphosphate + UDP-N-acetyl-D-galactosamine  (cytosol)
   Genes: CL_bin_4_GM001555

2. Glutamine synthetase (GLNS), EC 6.3.1.2
   ATP + L-Glutamate + Ammonium -> ADP + L-Glutamine + H+ + Phosphate  (cytosol)
   Genes: CL_bin_4_GM001170

3. Glutaminase (GLUN), EC 1.4.1.13, 1.4.7.1, 3.5.1.2, 3.5.1.38, 4.3.3.6, 6.3.4.2, 6.3.5.2, 6.3.5.4, 6.3.5.5
   L-Glutamine + H2O -> L-Glutamate + Ammonium  (cytosol)
   Genes: CL_bin_4_GM001060 or CL_bin_4_GM001691

4. Glutamate dehydrogenase  NAD (GLUDxi), EC 1.4.1.2, 1.4.1.3, 1.4.1.4
   L-Glutamate + H2O + Nicotinamide adenine dinucleotide <-> 2-Oxoglutarate + H+ + Nicotinamide adenine dinucleotide - reduced + Ammonium  (cytosol)
   Genes: CL_bin_4_GM000990

5. Glutamate dehydrogenase (NADP) (GLUDy), EC 1.4.1.13, 1.4.1.3, 1.4.1.4
   L-Glutamate + H2O + Nicotinamide adenine dinucleotide phosphate <-> 2-Oxoglutarate + H+ + Nicotinamide adenine dinucleotide phosphate - reduced + Ammonium  (cytosol)
   Genes: CL_bin_4_GM000990

Genes: CL_bin_4_GM001170, CL_bin_4_GM000990, CL_bin_4_GM001060, CL_bin_4_GM001691, CL_bin_4_GM001555